Oxidative Phosphorylation in Kocuria indica NIO 1021
Subsystem of EMBL GEMs Kocuria indica NIO 1021, a genome-scale metabolic model of Kocuria indica NIO 1021. It holds 15 reactions and 29 genes.
The model file names no subsystems; reactions are grouped by the subsystem or pathway that their identifiers have in BiGG, VMH, KEGG or MetaCyc, so a group may be only a fragment of its pathway.

1. Cytochrome oxidase bd (ubiquinol-8: 2 protons)
   2 H+ [cytosol] + 0.5 O2 [cytosol] + Ubiquinol-8 [cytosol] → H2O [cytosol] + Ubiquinone-8 [cytosol] + 2 H+ [extracellular space]
   Genes: WP_019311285.1 and WP_019311286.1 and WP_085108774.1

2. L-Lactate dehydrogenase (ubiquinone), EC 1.1.2.3
   L-Lactate + Ubiquinone-8 → Pyruvate + Ubiquinol-8  (cytosol)
   Genes: WP_064846367.1 and WP_085106191.1 and WP_085106192.1

3. Pyruvate oxidase
   H2O + Pyruvate + Ubiquinone-8 → Acetate + CO2 + Ubiquinol-8  (cytosol)
   Genes: WP_085106974.1

4. NADH dehydrogenase (ubiquinone-8 )
   H+ + Nicotinamide adenine dinucleotide - reduced + Ubiquinone-8 → Nicotinamide adenine dinucleotide + Ubiquinol-8  (cytosol)
   Genes: WP_085106595.1 or WP_085107347.1

5. NADH dehydrogenase (demethylmenaquinone-8 & 0 protons)
   2-Demethylmenaquinone 8 + H+ + Nicotinamide adenine dinucleotide - reduced → 2-Demethylmenaquinol 8 + Nicotinamide adenine dinucleotide  (cytosol)
   Genes: WP_085106595.1

6. NADPH Quinone Reductase (Ubiquinone-8)
   H+ + Nicotinamide adenine dinucleotide phosphate - reduced + Ubiquinone-8 → Nicotinamide adenine dinucleotide phosphate + Ubiquinol-8  (cytosol)
   Genes: WP_085106705.1

7. Nitrate reductase (Ubiquinol-8)
   2 H+ [cytosol] + Nitrate [cytosol] + Ubiquinol-8 [cytosol] → H2O [cytosol] + Nitrite [cytosol] + Ubiquinone-8 [cytosol] + 2 H+ [extracellular space]
   Genes: WP_035964865.1 and WP_085106510.1 and WP_085106511.1 and WP_085106512.1

8. Nitrite Reductase (NADH), EC 1.7.1.4
   5 H+ + 3 Nicotinamide adenine dinucleotide - reduced + Nitrite → 2 H2O + 3 Nicotinamide adenine dinucleotide + Ammonium  (cytosol)
   Genes: (WP_052160704.1 and WP_085107788.1) or (WP_064845467.1 and WP_085108613.1 and WP_085108719.1)

9. QRr
   H+ + Nicotinamide adenine dinucleotide phosphate - reduced + Ubiquinone → Nicotinamide adenine dinucleotide phosphate + Ubiquinol  (cytosol)
   Genes: WP_085108299.1

10. Thioredoxin reductase (NADPH), EC 1.8.1.9
   H+ + Nicotinamide adenine dinucleotide phosphate - reduced + Oxidized thioredoxin → Nicotinamide adenine dinucleotide phosphate + Reduced thioredoxin  (cytosol)
   Genes: WP_064846723.1 or WP_085107236.1

11. CYO1a
   2 H+ [cytosol] + 2 Ferricytochrome c [cytosol] + Ubiquinol [cytosol] → 2 H+ [extracellular space] + 2 Ferrocytochrome c C42H53FeN8O6S2 [cytosol] + Ubiquinone [cytosol]
   Genes: WP_035961969.1 and WP_085106048.1 and WP_085106049.1

12. CYO1b
   0.5 O2 + 2 Ferrocytochrome c C42H53FeN8O6S2 → H2O + 2 Ferricytochrome c  (cytosol)
   Genes: WP_064845194.1 and WP_064845276.1 and WP_085106045.1 and WP_085106046.1

13. L-Lactate dehydrogenase (menaquinone), EC 1.1.2.3
   L-Lactate + Menaquinone 8 → Menaquinol 8 + Pyruvate  (cytosol)
   Genes: WP_064846367.1 and WP_085106191.1 and WP_085106192.1

14. Nitrate reductase (Menaquinol-8)
   2 H+ [cytosol] + Menaquinol 8 [cytosol] + Nitrate [cytosol] → H2O [cytosol] + Menaquinone 8 [cytosol] + Nitrite [cytosol] + 2 H+ [extracellular space]
   Genes: WP_035964865.1 and WP_085106510.1 and WP_085106511.1 and WP_085106512.1

15. NADH dehydrogenase (menaquinone-8 & 0 protons)
   H+ + Menaquinone 8 + Nicotinamide adenine dinucleotide - reduced → Menaquinol 8 + Nicotinamide adenine dinucleotide  (cytosol)
   Genes: WP_085106595.1

Genes: WP_035961969.1, WP_085106048.1, WP_085106049.1, WP_064845194.1, WP_064845276.1, WP_085106045.1, WP_085106046.1, WP_019311285.1, WP_019311286.1, WP_085108774.1, WP_064846367.1, WP_085106191.1, WP_085106192.1, WP_085106595.1, WP_085107347.1, WP_085106705.1, WP_035964865.1, WP_085106510.1, WP_085106511.1, WP_085106512.1, WP_052160704.1, WP_085107788.1, WP_064845467.1, WP_085108613.1, WP_085108719.1, WP_085106974.1, WP_085108299.1, WP_064846723.1, WP_085107236.1